Model Exported from COBRA Toolbox (Rimmi-K/chkn26): Alternate Carbon Metabolism
Organism: an organism or community that the file does not name
20 reactions and 26 genes.
The model file names no subsystems; reactions are grouped by the subsystem or pathway that their identifiers have in BiGG, VMH, KEGG or MetaCyc, so a group may be only a fragment of its pathway.

1. phosphoglucomutase (PGMT), EC 5.4.2.2
   D-Glucose 1-phosphate <=> D-Glucose 6-phosphate  (cytosol)
   Genes: G_424691 [PGM1] or G_426435 [PGM2]

2. gluconokinase (GNK), EC 2.7.1.12
   ATP + D-gluconate => 6-Phospho-D-gluconate + ADP + proton  (cytosol)
   Genes: G_427453 [IDNK]

3. Deoxyribokinase (DRBK), EC 2.7.1.15
   ATP + 2-deoxy-D-ribose => 2-deoxy-D-ribose 5-phosphate(2-) + ADP + proton  (cytosol)
   Genes: G_421418 [RBKS]

4. deoxyribose-phosphate aldolase (DRPA), EC 4.1.2.4
   2-deoxy-D-ribose 5-phosphate(2-) => acetaldehyde + Glyceraldehyde 3-phosphate  (cytosol)
   Genes: G_418176 [DERA]

5. aldehyde dehydrogenase (acetaldehyde, NAD) (ALDD2x), EC 1.2.1.3
   acetaldehyde + Water + Nicotinamide adenine dinucleotide => acetate + 2 proton + Nicotinamide adenine dinucleotide - reduced  (cytosol)
   Genes: G_426812 [ALDH7A1] or G_417615 [ALDH3A2] or G_424405 [ALDH9A1]

6. aldehyde dehydrogenase (acetaldehyde, NADP) (ALDD2y), EC 1.2.1.5
   acetaldehyde + Water + Nicotinamide adenine dinucleotide phosphate => acetate + 2 proton + Nicotinamide adenine dinucleotide phosphate - reduced  (cytosol)
   Genes: G_424405 [ALDH9A1] or (G_428812 [ALDH3B1] and G_428813 [ALDH3B2]) or G_417615 [ALDH3A2]

7. phosphopentomutase (PPM), EC 5.4.2.7, 5.4.2.2
   alpha-D-Ribose 1-phosphate <=> alpha-D-Ribose 5-phosphate  (cytosol)
   Genes: G_424691 [PGM1] or G_426435 [PGM2]

8. xylulokinase (XYLK), EC 2.7.1.17
   ATP + D-xylulose => ADP + proton + D-xylulose 5-phosphate(2-)  (cytosol)
   Genes: G_420432 [XYLB]

9. hexokinase (D-fructose:ATP) (HEX7), EC 2.7.1.1
   ATP + D-Fructose => ADP + D-Fructose 6-phosphate + proton  (cytosol)
   Genes: G_374044 [HK2] or G_373889 [HK1] or G_768421 [HK3] or G_423698 [HKDC1]

10. mannose-6-phosphate isomerase (MAN6PI), EC 5.3.1.8
   D-Mannose 6-phosphate <=> D-Fructose 6-phosphate  (cytosol)
   Genes: G_769765 [MPI]

11. hexokinase (D-mannose:ATP) (HEX4), EC 2.7.1.1
   ATP + D-Mannose => ADP + proton + D-Mannose 6-phosphate  (cytosol)
   Genes: G_374044 [HK2] or G_373889 [HK1] or G_768421 [HK3] or G_423698 [HKDC1]

12. phosphomannomutase (PMANM), EC 5.4.2.8
   D-Mannose 1-phosphate <=> D-Mannose 6-phosphate  (cytosol)
   Genes: G_417989 [PMM1] or G_426435 [PGM2] or G_427679 [PMM2]

13. UDPglucose 4-epimerase (UDPG4E), EC 5.1.3.2
   UDPglucose <=> UDP-D-galactose(2-)  (cytosol)
   Genes: G_419686 [GALE]

14. inositol oxygenase (INOSTO), EC 1.13.99.1
   myo-inositol + O2 => D-glucuronate + Water + proton  (cytosol)
   Genes: G_107052518 [MIOX]

15. Hydroxypyruvate reductase (NADPH) (HPYRRy), EC 1.1.1.81
   proton + 3-hydroxypyruvate + Nicotinamide adenine dinucleotide phosphate - reduced => D-glycerate + Nicotinamide adenine dinucleotide phosphate  (cytosol)
   Genes: G_426806 [GRHPR]

16. Phenylacetaldehyde:NAD+ oxidoreductase Phenylalanine metabolism / Styrene degradation EC:1.2.1.5 EC:1.2.1.39 (r0546)
   Water + Nicotinamide adenine dinucleotide + phenylacetaldehyde => 2 proton + Nicotinamide adenine dinucleotide - reduced + phenylacetate  (nucleus)
   Genes: (G_428812 [ALDH3B1] and G_428813 [ALDH3B2]) or G_395389 [ALDH1A3]

17. N-Acetylneuraminate lyase (reversible) (ACNMLr), EC 4.1.3.3
   N-acetylneuraminate <=> N-acetyl-D-mannosamine + pyruvate  (cytosol)
   Genes: G_429074 [NPL]

18. N-acetyl-D-mannosamine kinase (AMANK), EC 2.7.1.60
   N-acetyl-D-mannosamine + ATP => N-acetyl-D-mannosamine 6-phosphate(2-) + ADP + proton  (cytosol)
   Genes: G_427285 [GNE]

19. Phosphoglycolate phosphatase (PGLYCP), EC 3.1.3.18
   2-phosphonatoglycolate(3-) + Water => glycolate + hydrogenphosphate  (cytosol)
   Genes: G_416559 [PGP]

20. Maltodextrin glucosidase (maltotriose) (MLTG1), EC 3.2.1.20
   Water + maltotriose => D-glucose + Maltose  (cytosol)
   Genes: G_423232 [GANC]
   Evidence: PMID 12370436

Genes: G_424691, G_426435, G_426812, G_417615, G_424405, G_428812, G_428813, G_427453, G_421418, G_418176, G_420432, G_374044, G_373889, G_768421, G_423698, G_769765, G_417989, G_427679, G_419686, G_107052518, G_426806, G_395389, G_427285, G_429074, G_416559, G_423232